Cysteine and methionine metabolism - Sphingobium sp. RAC03
KEGG pathway sphr00270
Organism: Sphingobium sp. RAC03 (Prokaryotes > Bacteria > Alphaproteobacteria > Sphingobium)
The steps and any description are KEGG's general ones. This genome's genes are matched to them by orthology.
Class: Metabolism > Amino acid metabolism

Cysteine biosynthesis, serine => cysteine (module M00021, complete in this genome)
1) L-Serine <=> O-Acetyl-L-serine. L-Serine + Acetyl-CoA <=> O-Acetyl-L-serine + CoA (R00586, EC 2.3.1.30). Catalysed by serine O-acetyltransferase: BSY17_2854.
2) O-Acetyl-L-serine + Hydrogen sulfide => L-Cysteine. O-Acetyl-L-serine + Hydrogen sulfide <=> L-Cysteine + Acetate (R00897, EC 2.5.1.47). Catalysed by cysteine synthase: BSY17_3824, cysK (BSY17_654), BSY17_2283.

Methionine biosynthesis, aspartate => homoserine => methionine (module M00017, partly present)
1) L-Aspartate => 4-Phospho-L-aspartate. ATP + L-Aspartate <=> ADP + 4-Phospho-L-aspartate (R00480, EC 2.7.2.4). Catalysed by aspartate kinase: BSY17_1171, BSY17_742.
2) 4-Phospho-L-aspartate => L-Aspartate 4-semialdehyde. L-Aspartate 4-semialdehyde + Orthophosphate + NADP+ <=> 4-Phospho-L-aspartate + NADPH + H+ (R02291, EC 1.2.1.11). Catalysed by aspartate-semialdehyde dehydrogenase: asd (BSY17_2965).
3) L-Aspartate 4-semialdehyde <=> L-Homoserine. L-Homoserine + NAD+ <=> L-Aspartate 4-semialdehyde + NADH + H+ (R01773, EC 1.1.1.3). Catalysed by homoserine dehydrogenase: BSY17_1850. Alternatively: L-Homoserine + NADP+ <=> L-Aspartate 4-semialdehyde + NADPH + H+ (R01775, EC 1.1.1.3). Catalysed by homoserine dehydrogenase: BSY17_1850.
4) L-Homoserine <=> O-Succinyl-L-homoserine. Succinyl-CoA + L-Homoserine <=> CoA + O-Succinyl-L-homoserine (R01777, EC 2.3.1.46). Catalysed by homoserine O-acetyltransferase/O-succinyltransferase: metX (BSY17_1533).
5) O-Succinyl-L-homoserine => L-Cystathionine. Reaction R03260. No gene is listed for this step.
6) From the product of step 3: L-Homoserine => O-Phospho-L-homoserine. Reaction R01771. No gene is listed for this step.
7) O-Phospho-L-homoserine => L-Cystathionine. Reaction R13363. No gene is listed for this step.
8) L-Cystathionine => L-Homocysteine. L-Cystathionine + H2O <=> L-Homocysteine + Ammonia + Pyruvate (R01286, EC 4.4.1.13). Catalysed by cysteine-S-conjugate beta-lyase: metC (BSY17_1744).
9) L-Homocysteine => L-Methionine. 5-Methyltetrahydrofolate + L-Homocysteine <=> Tetrahydrofolate + L-Methionine (R00946, EC 2.1.1.13). Catalysed by 5-methyltetrahydrofolate--homocysteine methyltransferase: metH (BSY17_1982), BSY17_1983. Alternatively: 5-Methyltetrahydropteroyltri-L-glutamate + L-Homocysteine <=> Tetrahydropteroyltri-L-glutamate + L-Methionine (R04405, EC 2.1.1.14). Catalysed by 5-methyltetrahydropteroyltriglutamate--homocysteine methyltransferase: BSY17_3547.

Methionine degradation (module M00035, partly present)
1) L-Methionine => S-Adenosyl-L-methionine. Orthophosphate + Diphosphate + S-Adenosyl-L-methionine <=> ATP + L-Methionine + H2O (R00177, EC 2.5.1.6). Catalysed by S-adenosylmethionine synthetase: metK (BSY17_526).
2) S-Adenosyl-L-methionine => S-Adenosyl-L-homocysteine. Reaction R04858. No gene is listed for this step.
3) S-Adenosyl-L-homocysteine => L-Homocysteine. S-Adenosyl-L-homocysteine + H2O <=> Adenosine + L-Homocysteine (R00192, EC 3.13.2.1). Catalysed by adenosylhomocysteinase: ahcY (BSY17_2973).
4) L-Serine + L-Homocysteine => L-Cystathionine. Reaction R01290. No gene is listed for this step.

Further reactions
- 5'-Methylthioadenosine => 5-Methylthio-D-ribose. 5'-Methylthioadenosine + H2O <=> Adenine + 5-Methylthio-D-ribose (R01401, EC 3.2.2.9). Catalysed by adenosylhomocysteine nucleosidase: BSY17_806.
- 5'-Methylthioadenosine => S-Methyl-5-thio-D-ribose 1-phosphate. 5'-Methylthioadenosine + Orthophosphate <=> Adenine + S-Methyl-5-thio-D-ribose 1-phosphate (R01402, EC 2.4.2.28). Catalysed by purine-nucleoside/S-methyl-5'-thioadenosine phosphorylase / adenosine deaminase: BSY17_1364.
- S-Adenosyl-L-homocysteine => S-Ribosyl-L-homocysteine. S-Adenosyl-L-homocysteine + H2O <=> S-Ribosyl-L-homocysteine + Adenine (R00194, EC 3.2.2.9). Catalysed by adenosylhomocysteine nucleosidase: BSY17_806.
- L-Methionine => Methanethiol. L-Methionine + H2O <=> Methanethiol + Ammonia + 2-Oxobutanoate (R00654, EC 4.4.1.11). Catalysed by methionine-gamma-lyase: BSY17_1391.
- L-Homoserine => O-Acetyl-L-homoserine. Acetyl-CoA + L-Homoserine <=> CoA + O-Acetyl-L-homoserine (R01776, EC 2.3.1.31). Catalysed by homoserine O-acetyltransferase/O-succinyltransferase: metX.
- 2-Oxobutanoate <=> (S)-2-Aminobutanoate. (S)-2-Aminobutanoate + 2-Oxoglutarate <=> 2-Oxobutanoate + L-Glutamate (R10991, EC 2.6.1.42). Catalysed by branched-chain amino acid aminotransferase: ilvE (BSY17_1750).
- (S)-2-Aminobutanoate => gamma-L-Glutamyl-L-2-aminobutyrate. ATP + L-Glutamate + (S)-2-Aminobutanoate <=> ADP + Orthophosphate + gamma-L-Glutamyl-L-2-aminobutyrate (R10993, EC 6.3.2.2). Catalysed by glutamate---cysteine ligase: BSY17_1488.
- gamma-L-Glutamyl-L-2-aminobutyrate => Ophthalmate. ATP + gamma-L-Glutamyl-L-2-aminobutyrate + Glycine <=> ADP + Orthophosphate + Ophthalmate (R10994, EC 6.3.2.3). Catalysed by glutathione synthase: gshB (BSY17_2165).
- O-Succinyl-L-homoserine => L-Homocysteine. O-Succinyl-L-homoserine + Hydrogen sulfide <=> L-Homocysteine + Succinate (R01288, EC 2.5.1.-). Catalysed by O-succinylhomoserine sulfhydrylase: metZ (BSY17_2487).
- L-Cysteine <=> Pyruvate. L-Cysteine + H2O <=> Hydrogen sulfide + Pyruvate + Ammonia (R00782, EC 4.4.1.13). Catalysed by cysteine-S-conjugate beta-lyase: metC.
- 3-Sulfino-L-alanine => 3-Sulfinylpyruvate. 3-Sulfino-L-alanine + 2-Oxoglutarate <=> 3-Sulfinylpyruvate + L-Glutamate (R02619, EC 2.6.1.1). Catalysed by aspartate aminotransferase: BSY17_784.
- Mercaptopyruvate => 3-Mercaptolactate. 3-Mercaptolactate + NAD+ <=> Mercaptopyruvate + NADH + H+ (R03104, EC 1.1.1.27). Catalysed by L-lactate dehydrogenase: BSY17_1254.
- Mercaptopyruvate => Pyruvate. Mercaptopyruvate + Thioredoxin <=> Hydrogen sulfide + Pyruvate + Thioredoxin disulfide (R03105, EC 2.8.1.2). Catalysed by thiosulfate/3-mercaptopyruvate sulfurtransferase: BSY17_1745.
- L-Cysteine <=> Mercaptopyruvate. L-Cysteine + 2-Oxoglutarate <=> Mercaptopyruvate + Glutamate (R00896, EC 2.6.1.1). Catalysed by aspartate aminotransferase: BSY17_784.
- L-Cysteate <=> 3-Sulfopyruvate. L-Cysteate + 2-Oxoglutarate <=> 3-Sulfopyruvate + L-Glutamate (R02433, EC 2.6.1.1). Catalysed by aspartate aminotransferase: BSY17_784.
- L-Cystine => Thiocysteine. L-Cystine + H2O <=> Pyruvate + Ammonia + Thiocysteine (R02408, EC 4.4.1.13). Catalysed by cysteine-S-conjugate beta-lyase: metC.
- L-Serine => Dehydroalanine. L-Serine <=> Dehydroalanine + H2O (R00590, EC 4.3.1.17). Catalysed by L-serine dehydratase: BSY17_287.
- O-Phospho-L-serine <=> 3-Phosphonooxypyruvate. O-Phospho-L-serine + 2-Oxoglutarate <=> 3-Phosphonooxypyruvate + L-Glutamate (R04173, EC 2.6.1.52). Catalysed by phosphoserine aminotransferase: BSY17_1649.
- 3-Phosphonooxypyruvate <=> 3-Phospho-D-glycerate. 3-Phospho-D-glycerate + NAD+ <=> 3-Phosphonooxypyruvate + NADH + H+ (R01513, EC 1.1.1.95). Catalysed by D-3-phosphoglycerate dehydrogenase / 2-oxoglutarate reductase: serA (BSY17_1650).
- O-Phospho-L-serine => L-Cysteine. O-Phospho-L-serine + Hydrogen sulfide <=> L-Cysteine + Orthophosphate (R07274, EC 2.5.1.47). Catalysed by cysteine synthase: BSY17_3824, cysK, BSY17_2283.
- L-Methionine S-oxide => L-Methionine. L-Methionine + Thioredoxin disulfide + H2O <=> L-Methionine S-oxide + Thioredoxin (R02025, EC 1.8.4.14). Catalysed by L-methionine (R)-S-oxide reductase: BSY17_2786.

Modules complete in this genome
- Cysteine biosynthesis, serine => cysteine (M00021)
